One subsystem of MGYG000316747.gff (ParkinsonLab/ChickenGIT_modeling), a genome-scale metabolic model of an organism or community that the file does not name: 3 reactions and 1 gene.

reaction | equation | compartment | EC | gene rule | PMID
L-Leucine:2-oxoglutarate aminotransferase | 2-Oxoglutarate + L-Leucine <-> L-Glutamate + 4MOP | cytosol | 2.6.1.42 | MGYG000316747_22_21117_22157 | -
L-Valine:2-oxoglutarate aminotransferase | 2-Oxoglutarate + L-Valine <-> L-Glutamate + 3-Methyl-2-oxobutanoate | cytosol | 2.6.1.42 | MGYG000316747_22_21117_22157 | -
L-Isoleucine:2-oxoglutarate aminotransferase | 2-Oxoglutarate + L-Isoleucine <-> L-Glutamate + 3MOP | cytosol | 2.6.1.42 | MGYG000316747_22_21117_22157 | -

Subsystem: L-leucine degradation IV (Stickland reaction)